# Biosynthesis of cofactors - Natronomonas pharaonis
KEGG pathway nph01240
Organism: Natronomonas pharaonis (Prokaryotes > Archaea > Methanobacteriota > Natronomonas)
Projected from a reference pathway through KEGG orthologs, so not all of it need apply to this organism.
Class: Pathway map

[Coenzyme A biosynthesis, archaea, 2-oxoisovalerate => 4-phosphopantoate => CoA (module M00914, complete in this genome)]
(1) 3-Methyl-2-oxobutanoic acid => 2-Dehydropantoate. 5,10-Methylenetetrahydrofolate + 3-Methyl-2-oxobutanoic acid + H2O <=> Tetrahydrofolate + 2-Dehydropantoate (R01226, EC 2.1.2.11). Catalysed by 3-methyl-2-oxobutanoate hydroxymethyltransferase: panB (NP_4334A).
(2) 2-Dehydropantoate => (R)-Pantoate. (R)-Pantoate + NADP+ <=> 2-Dehydropantoate + NADPH + H+ (R02472, EC 1.1.1.169). Catalysed by 2-dehydropantoate 2-reductase: panE (NP_0942A).
(3) (R)-Pantoate => (R)-4-Phosphopantoate. ATP + (R)-Pantoate <=> ADP + (R)-4-Phosphopantoate (R09378, EC 2.7.1.169). Catalysed by pantoate kinase: NP_0844A.
(4) (R)-4-Phosphopantoate => D-4'-Phosphopantothenate. ATP + (R)-4-Phosphopantoate + beta-Alanine <=> AMP + Diphosphate + D-4'-Phosphopantothenate (R09379, EC 6.3.2.36). Catalysed by 4-phosphopantoate---beta-alanine ligase: NP_0848A.
(5) D-4'-Phosphopantothenate => (R)-4'-Phosphopantothenoyl-L-cysteine. CTP + D-4'-Phosphopantothenate + L-Cysteine <=> CMP + Diphosphate + (R)-4'-Phosphopantothenoyl-L-cysteine (R04231, EC 6.3.2.5). Catalysed by phosphopantothenoylcysteine decarboxylase / phosphopantothenate---cysteine ligase: coaBC (NP_1374A).
(6) (R)-4'-Phosphopantothenoyl-L-cysteine => Pantetheine 4'-phosphate. (R)-4'-Phosphopantothenoyl-L-cysteine <=> Pantetheine 4'-phosphate + CO2 (R03269, EC 4.1.1.36). Catalysed by phosphopantothenoylcysteine decarboxylase / phosphopantothenate---cysteine ligase: coaBC.
(7) Pantetheine 4'-phosphate => Dephospho-CoA. ATP + Pantetheine 4'-phosphate <=> Diphosphate + Dephospho-CoA (R03035, EC 2.7.7.3). Catalysed by pantetheine-phosphate adenylyltransferase: coaD (NP_3368A).
(8) Dephospho-CoA => CoA. GTP + Dephospho-CoA <=> GDP + CoA (R12608, EC 2.7.1.237). Catalysed by GTP-dependent dephospho-CoA kinase: NP_5076A.

[De novo pyrimidine biosynthesis, glutamine (+ PRPP) => UMP (module M00051, complete in this genome)]
(1) L-Glutamine => Carbamoyl phosphate. 2 ATP + L-Glutamine + HCO3- + H2O <=> 2 ADP + Orthophosphate + L-Glutamate + Carbamoyl phosphate (R00575, EC 6.3.5.5). Catalysed by carbamoyl-phosphate synthase large subunit: carB (NP_4506A); carbamoyl-phosphate synthase small subunit: carA (NP_4830A).
(2) Carbamoyl phosphate => N-Carbamoyl-L-aspartate. Carbamoyl phosphate + L-Aspartate <=> Orthophosphate + N-Carbamoyl-L-aspartate (R01397, EC 2.1.3.2). Catalysed by aspartate carbamoyltransferase catalytic subunit: pyrB (NP_3518A); aspartate carbamoyltransferase regulatory subunit: pyrI (NP_3520A).
(3) N-Carbamoyl-L-aspartate => (S)-Dihydroorotate. (S)-Dihydroorotate + H2O <=> N-Carbamoyl-L-aspartate (R01993, EC 3.5.2.3). Catalysed by dihydroorotase: pyrC (NP_1706A).
(4) (S)-Dihydroorotate => Orotate. (S)-Dihydroorotate + Quinone <=> Orotate + Hydroquinone (R01868, EC 1.3.5.2). Catalysed by dihydroorotate dehydrogenase: pyrD (NP_0428A).
(5) Orotate + 5-Phospho-alpha-D-ribose 1-diphosphate => Orotidine 5'-phosphate. Orotidine 5'-phosphate + Diphosphate <=> Orotate + 5-Phospho-alpha-D-ribose 1-diphosphate (R01870, EC 2.4.2.10). Catalysed by orotate phosphoribosyltransferase: pyrE (NP_1256A).
(6) Orotidine 5'-phosphate => UMP. Orotidine 5'-phosphate <=> UMP + CO2 (R00965, EC 4.1.1.23). Catalysed by orotidine-5'-phosphate decarboxylase: pyrF (NP_1734A).

[F420 biosynthesis, archaea (module M00378, complete in this genome)]
(1) 5-Amino-6-(1-D-ribitylamino)uracil => 5-Amino-5-(4-hydroxybenzyl)-6-(D-ribitylimino)-5,6-dihydrouracil. 5-Amino-6-(1-D-ribitylamino)uracil + L-Tyrosine + S-Adenosyl-L-methionine <=> 5-Amino-5-(4-hydroxybenzyl)-6-(D-ribitylimino)-5,6-dihydrouracil + Iminoglycine + L-Methionine + 5'-Deoxyadenosine (R12161, EC 2.5.1.147). Catalysed by 5-amino-6-(D-ribitylamino)uracil---L-tyrosine 4-hydroxyphenyl transferase: cofH (NP_2394A).
(2) 5-Amino-5-(4-hydroxybenzyl)-6-(D-ribitylimino)-5,6-dihydrouracil => 7,8-Didemethyl-8-hydroxy-5-deazariboflavin. 5-Amino-5-(4-hydroxybenzyl)-6-(D-ribitylimino)-5,6-dihydrouracil + S-Adenosyl-L-methionine <=> 7,8-Didemethyl-8-hydroxy-5-deazariboflavin + Ammonia + L-Methionine + 5'-Deoxyadenosine (R12162, EC 4.3.1.32). Catalysed by 7,8-didemethyl-8-hydroxy-5-deazariboflavin synthase: cofG (NP_2398A).
(3) New starting compound: (2S)-2-Phospholactate => (2S)-Lactyl-2-diphospho-5'-guanosine. (2S)-2-Phospholactate + GTP <=> (2S)-Lactyl-2-diphospho-5'-guanosine + Diphosphate (R09397, EC 2.7.7.68). Catalysed by 2-phospho-L-lactate/phosphoenolpyruvate guanylyltransferase: cofC (NP_2400A).
(4) (2S)-Lactyl-2-diphospho-5'-guanosine + 7,8-Didemethyl-8-hydroxy-5-deazariboflavin => Coenzyme F420-0. 7,8-Didemethyl-8-hydroxy-5-deazariboflavin + (2S)-Lactyl-2-diphospho-5'-guanosine <=> Coenzyme F420-0 + GMP (R09398, EC 2.7.8.28). Catalysed by LPPG:FO 2-phospho-L-lactate transferase: cofD (NP_2028A).
(5) Coenzyme F420-0 => Coenzyme F420-1. Coenzyme F420-0 + GTP + L-Glutamate <=> Coenzyme F420-1 + GDP + Orthophosphate (R09399, EC 6.3.2.31). Catalysed by coenzyme F420-0:L-glutamate ligase / coenzyme F420-1:gamma-L-glutamate ligase: cofE (NP_1054A).
(6) Coenzyme F420-1 => Coenzyme F420. Coenzyme F420-1 + GTP + L-Glutamate <=> Coenzyme F420 + GDP + Orthophosphate (R09400, EC 6.3.2.34). Catalysed by coenzyme F420-0:L-glutamate ligase / coenzyme F420-1:gamma-L-glutamate ligase: cofE.

[Pyrimidine ribonucleotide biosynthesis, UMP => UDP/UTP,CDP/CTP (module M00052, complete in this genome)]
(1) UMP <=> UDP. ATP + UMP <=> ADP + UDP (R00158, EC 2.7.4.22). Catalysed by uridylate kinase: pyrH (NP_2272A).
(2) UDP <=> UTP. ATP + UDP <=> ADP + UTP (R00156, EC 2.7.4.6). Catalysed by nucleoside-diphosphate kinase: ndk (NP_3666A).
(3) UTP => CTP. ATP + UTP + Ammonia <=> ADP + Orthophosphate + CTP (R00571, EC 6.3.4.2). Catalysed by CTP synthase: pyrG (NP_1968A). Alternatively: ATP + UTP + L-Glutamine + H2O <=> ADP + Orthophosphate + CTP + L-Glutamate (R00573, EC 6.3.4.2). Catalysed by CTP synthase: pyrG.
(4) CTP <=> CDP. ATP + CDP <=> ADP + CTP (R00570, EC 2.7.4.6). Catalysed by nucleoside-diphosphate kinase: ndk.

[Molybdenum cofactor biosynthesis, GTP => molybdenum cofactor (module M00880, complete in this genome)]
(1) GTP => (8S)-3',8-Cyclo-7,8-dihydroguanosine 5'-triphosphate. GTP + S-Adenosyl-L-methionine + Reduced acceptor <=> (8S)-3',8-Cyclo-7,8-dihydroguanosine 5'-triphosphate + 5'-Deoxyadenosine + L-Methionine + Acceptor (R09394, EC 4.1.99.22). Catalysed by GTP 3',8-cyclase: moaA (NP_2822A).
(2) (8S)-3',8-Cyclo-7,8-dihydroguanosine 5'-triphosphate => Precursor Z. (8S)-3',8-Cyclo-7,8-dihydroguanosine 5'-triphosphate + H2O <=> Precursor Z + Diphosphate (R11372, EC 4.6.1.17). Catalysed by cyclic pyranopterin monophosphate synthase: moaC (NP_3746A).
(3) Precursor Z => Molybdopterin. Precursor Z + 2 Thiocarboxy-[sulfur-carrier protein] <=> Molybdopterin + 2 Sulfur-carrier protein (R09395, EC 2.8.1.12). Catalysed by molybdopterin synthase catalytic subunit: moaE (NP_2274A).
(4) Molybdopterin => Adenylated molybdopterin. ATP + Molybdopterin <=> Diphosphate + Adenylated molybdopterin (R09726, EC 2.7.7.75). Catalysed by molybdopterin adenylyltransferase: moaB2 (NP_1040A), moaB1 (NP_4814A).
(5) Adenylated molybdopterin => Molybdoenzyme molybdenum cofactor. Adenylated molybdopterin + Molybdate <=> Molybdoenzyme molybdenum cofactor + AMP + H2O (R09735, EC 2.10.1.1). Catalysed by molybdopterin molybdotransferase: moeA1 (NP_1440A), moeA2 (NP_1442A).

[Biotin biosynthesis, BioU pathway, pimeloyl-ACP/CoA => biotin (module M00950, complete in this genome)]
(1) Pimeloyl-[acyl-carrier protein] => 8-Amino-7-oxononanoate. Pimeloyl-[acyl-carrier protein] + L-Alanine <=> 8-Amino-7-oxononanoate + Acyl-carrier protein + CO2 (R10124, EC 2.3.1.47). Catalysed by 8-amino-7-oxononanoate synthase: bioF (NP_4232A).
(2) New starting compound: Pimeloyl-CoA => 8-Amino-7-oxononanoate. Pimeloyl-CoA + L-Alanine <=> 8-Amino-7-oxononanoate + CoA + CO2 (R03210, EC 2.3.1.47). Catalysed by 8-amino-7-oxononanoate synthase: bioF.
(3) 8-Amino-7-oxononanoate => 8-Amino-7-(carboxyamino)nonanoate. 8-Amino-7-oxononanoate + Protein lysine + CO2 <=> 8-Amino-7-(carboxyamino)nonanoate + [Protein]-(S)-2-amino-6-oxohexanoate (R12935, EC 2.6.1.121). Catalysed by 8-amino-7-oxononanoate carboxylating dehydrogenase: NP_4234A.
(4) 8-Amino-7-(carboxyamino)nonanoate => Dethiobiotin. 8-Amino-7-(carboxyamino)nonanoate + ATP <=> Dethiobiotin + ADP + Orthophosphate (R12934, EC 6.3.3.3). Catalysed by dethiobiotin synthetase: bioD (NP_4230A).
(5) Dethiobiotin => Biotin. Dethiobiotin + Sulfur donor + 2 S-Adenosyl-L-methionine + 2 e- + 2 H+ <=> Biotin + 2 L-Methionine + 2 5'-Deoxyadenosine (R01078, EC 2.8.1.6). Catalysed by biotin synthase: bioB (NP_4236A).

[Thiamine biosynthesis, archaea, AIR (+ NAD+) => TMP/TPP (module M00896, complete in this genome)]
(1) Glycine + NAD+ => ADP-5-ethyl-4-methylthiazole-2-carboxylate. NAD+ + Glycine + Hydrogen sulfide <=> Nicotinamide + ADP-5-ethyl-4-methylthiazole-2-carboxylate + 3 H2O (R12026, EC 2.4.2.59). Catalysed by sulfide-dependent adenosine diphosphate thiazole synthase: thi4 (NP_5174A).
(2) ADP-5-ethyl-4-methylthiazole-2-carboxylate => 2-(2-Carboxy-4-methylthiazol-5-yl)ethyl phosphate. Reaction R10711. No gene is listed for this step.
(3) New starting compound: Aminoimidazole ribotide => 4-Amino-2-methyl-5-(phosphooxymethyl)pyrimidine. Aminoimidazole ribotide + S-Adenosyl-L-methionine <=> 4-Amino-2-methyl-5-(phosphooxymethyl)pyrimidine + 5'-Deoxyadenosine + L-Methionine + Formate + CO (R03472, EC 4.1.99.17). Catalysed by phosphomethylpyrimidine synthase: thiC (NP_2210A).
(4) 4-Amino-2-methyl-5-(phosphooxymethyl)pyrimidine => 4-Amino-5-hydroxymethyl-2-methylpyrimidine diphosphate. ATP + 4-Amino-2-methyl-5-(phosphooxymethyl)pyrimidine <=> ADP + 4-Amino-5-hydroxymethyl-2-methylpyrimidine diphosphate (R04509, EC 2.7.4.7). Catalysed by hydroxymethylpyrimidine kinase / phosphomethylpyrimidine kinase / thiamine-phosphate diphosphorylase: thiDN (NP_0546A).
(5) 4-Amino-5-hydroxymethyl-2-methylpyrimidine diphosphate + 2-(2-Carboxy-4-methylthiazol-5-yl)ethyl phosphate => Thiamin monophosphate. 4-Amino-5-hydroxymethyl-2-methylpyrimidine diphosphate + 2-(2-Carboxy-4-methylthiazol-5-yl)ethyl phosphate <=> Thiamin monophosphate + Diphosphate + CO2 (R10712, EC 2.5.1.3). Catalysed by thiamine-phosphate pyrophosphorylase: thiE (NP_4054A); hydroxymethylpyrimidine kinase / phosphomethylpyrimidine kinase / thiamine-phosphate diphosphorylase: thiDN.
(6) Thiamin monophosphate => Thiamin diphosphate. ATP + Thiamin monophosphate <=> ADP + Thiamin diphosphate (R00617, EC 2.7.4.16). Catalysed by thiamine-monophosphate kinase: thiL (NP_2280A).

[Adenine ribonucleotide biosynthesis, IMP => ADP,ATP (module M00049, complete in this genome)]
(1) IMP => N6-(1,2-Dicarboxyethyl)-AMP. GTP + IMP + L-Aspartate <=> GDP + Orthophosphate + N6-(1,2-Dicarboxyethyl)-AMP (R01135, EC 6.3.4.4). Catalysed by adenylosuccinate synthase: purA (NP_1530A).
(2) N6-(1,2-Dicarboxyethyl)-AMP => AMP. N6-(1,2-Dicarboxyethyl)-AMP <=> Fumarate + AMP (R01083, EC 4.3.2.2). Catalysed by adenylosuccinate lyase: purB (NP_1658A).
(3) AMP => ADP. ATP + AMP <=> 2 ADP (R00127, EC 2.7.4.3). Catalysed by adenylate kinase: adk1 (NP_4910A); adenylate kinase: adk2 (NP_2142A).
(4) ADP => ATP. ATP + NDP <=> ADP + Nucleoside triphosphate (R00331, EC 2.7.4.6). Catalysed by nucleoside-diphosphate kinase: ndk.

[Heme biosynthesis, archaea, siroheme => heme (module M00847, complete in this genome)]
(1) Siroheme => 12,18-Didecarboxysiroheme. Siroheme <=> 12,18-Didecarboxysiroheme + 2 CO2 (R12000, EC 4.1.1.111). Catalysed by siroheme decarboxylase: ahbA (NP_3064A), ahbB (NP_4498A).
(2) 12,18-Didecarboxysiroheme <=> Fe-coproporphyrin III (R12001). Catalysed by Fe-coproporphyrin III synthase: ahbC (NP_1542A).
(3) Fe-coproporphyrin III => Heme. Fe-coproporphyrin III + 2 S-Adenosyl-L-methionine <=> Heme + 2 CO2 + 2 5'-Deoxyadenosine + 2 L-Methionine (R12002, EC 1.3.98.6). Catalysed by AdoMet-dependent heme synthase: ahbD (NP_1546A). Alternatively: Fe-coproporphyrin III + 2 Hydrogen peroxide <=> Heme + 2 CO2 + 4 H2O (R11522, EC 1.3.98.5). Catalysed by hydrogen peroxide-dependent heme synthase: hemQ (NP_2262A).

[Cobalamin biosynthesis, anaerobic, uroporphyrinogen III => sirohydrochlorin => cobyrinate a,c-diamide (module M00924, partly present)]
(1) Uroporphyrinogen III => Precorrin 2. 2 S-Adenosyl-L-methionine + Uroporphyrinogen III <=> 2 S-Adenosyl-L-homocysteine + Precorrin 2 (R03194, EC 2.1.1.107). Catalysed by uroporphyrin-III C-methyltransferase: sirA (NP_1328A).
(2) Precorrin 2 => Sirohydrochlorin. Precorrin 2 + NAD+ <=> Sirohydrochlorin + NADH + H+ (R03947, EC 1.3.1.76). Catalysed by precorrin-2 dehydrogenase: sirC (NP_4500A).
(3) Sirohydrochlorin => Cobalt-sirohydrochlorin. Sirohydrochlorin + Cobalt ion <=> Cobalt-sirohydrochlorin + 2 H+ (R05807, EC 4.99.1.3). Catalysed by sirohydrochlorin cobaltochelatase: cbiX1 (NP_1108A), cbiX2 (NP_1588A).
(4) Cobalt-sirohydrochlorin => Cobalt-factor III. Cobalt-sirohydrochlorin + S-Adenosyl-L-methionine <=> Cobalt-factor III + S-Adenosyl-L-homocysteine (R05808, EC 2.1.1.151). Catalysed by precorrin-2/cobalt-factor-2 C20-methyltransferase: cbiL (NP_1122A).
(5) Cobalt-factor III => Cobalt-precorrin 4. S-Adenosyl-L-methionine + Cobalt-factor III + Reduced acceptor <=> S-Adenosyl-L-homocysteine + Cobalt-precorrin 4 + Acceptor (R11580, EC 2.1.1.272). Catalysed by precorrin-3B C17-methyltransferase / cobalt-factor III methyltransferase: cbiH2 (NP_1114A), cbiH1 (NP_1116A).
(6) Cobalt-precorrin 4 => Cobalt-precorrin 5A. Cobalt-precorrin 4 + S-Adenosyl-L-methionine <=> Cobalt-precorrin 5A + S-Adenosyl-L-homocysteine (R05810, EC 2.1.1.271). Catalysed by precorrin-4/cobalt-precorrin-4 C11-methyltransferase: cbiF (NP_1120A).
(7) Cobalt-precorrin 5A => Cobalt-precorrin 5B. Cobalt-precorrin 5A + H2O <=> Cobalt-precorrin 5B + Acetaldehyde (R07772, EC 3.7.1.12). Catalysed by cobalt-precorrin 5A hydrolase: cbiG (NP_1118A).
(8) Cobalt-precorrin 5B => Cobalt-precorrin 6. Reaction R07773. No gene is listed for this step.
(9) Cobalt-precorrin 6 => Cobalt-dihydro-precorrin 6. Reaction R05812. No gene is listed for this step.
(10) Cobalt-dihydro-precorrin 6 => Cobalt-precorrin 7. Cobalt-dihydro-precorrin 6 + S-Adenosyl-L-methionine <=> Cobalt-precorrin 7 + S-Adenosyl-L-homocysteine + CO2 (R07774, EC 2.1.1.196). Catalysed by cobalt-precorrin-6B (C15)-methyltransferase: cbiT (NP_1124A).
(11) Cobalt-precorrin 7 => Cobalt-precorrin 8. Cobalt-precorrin 7 + S-Adenosyl-L-methionine <=> Cobalt-precorrin 8 + S-Adenosyl-L-homocysteine (R07775, EC 2.1.1.289). Catalysed by cobalt-precorrin-7 (C5)-methyltransferase: cbiE (NP_1088A).
(12) Cobalt-precorrin 8 <=> Cobyrinate (R05814, EC 5.4.99.60). Catalysed by precorrin-8X/cobalt-precorrin-8 methylmutase: cbiC (NP_1090A).
(13) Cobyrinate => Cob(II)yrinate a,c diamide. Cobyrinate + 2 L-Glutamine + 2 ATP + 2 H2O <=> Cob(II)yrinate a,c diamide + 2 L-Glutamate + 2 ADP + 2 Orthophosphate (R05815, EC 6.3.5.11). Catalysed by cobyrinic acid a,c-diamide synthase: cbiA (NP_0738A).

[Siroheme biosynthesis, glutamyl-tRNA => siroheme (module M00846, partly present)]
(1) L-Glutamyl-tRNA(Glu) => (S)-4-Amino-5-oxopentanoate. L-Glutamyl-tRNA(Glu) + NADPH + H+ <=> (S)-4-Amino-5-oxopentanoate + tRNA(Glu) + NADP+ (R04109, EC 1.2.1.70). Catalysed by glutamyl-tRNA reductase: hemA (NP_4502A).
(2) (S)-4-Amino-5-oxopentanoate => 5-Aminolevulinate. 5-Aminolevulinate <=> (S)-4-Amino-5-oxopentanoate (R02272, EC 5.4.3.8). Catalysed by glutamate-1-semialdehyde 2,1-aminomutase: hemL (NP_1246A).
(3) 5-Aminolevulinate => Porphobilinogen. 2 5-Aminolevulinate <=> Porphobilinogen + 2 H2O (R00036, EC 4.2.1.24). Catalysed by porphobilinogen synthase: hemB (NP_0920A).
(4) Porphobilinogen => Hydroxymethylbilane. 4 Porphobilinogen + H2O <=> Hydroxymethylbilane + 4 Ammonia (R00084, EC 2.5.1.61). Catalysed by hydroxymethylbilane synthase: hemC (NP_1326A).
(5) Hydroxymethylbilane => Uroporphyrinogen III. Hydroxymethylbilane <=> Uroporphyrinogen III + H2O (R03165, EC 4.2.1.75). Catalysed by uroporphyrinogen-III synthase: hemD (NP_1330A).
(6) Uroporphyrinogen III => Precorrin 2. Reaction R03194 (sirA), as in step 1 of module M00924.
(7) Precorrin 2 => Sirohydrochlorin. Reaction R03947 (sirC), as in step 2 of module M00924.
(8) Sirohydrochlorin => Siroheme. Reaction R02864. No gene is listed for this step.

[Cobalamin biosynthesis, aerobic, uroporphyrinogen III => precorrin 2 => cobyrinate a,c-diamide (module M00925, partly present)]
(1) Uroporphyrinogen III => Precorrin 2. Reaction R03194 (sirA), as in step 1 of module M00924.
(2) Precorrin 2 => Precorrin 3A. S-Adenosyl-L-methionine + Precorrin 2 <=> S-Adenosyl-L-homocysteine + Precorrin 3A + H+ (R03948, EC 2.1.1.130). Catalysed by precorrin-2/cobalt-factor-2 C20-methyltransferase: cbiL.
(3) Precorrin 3A => Precorrin 3B. Reaction R05217. No gene is listed for this step.
(4) Precorrin 3B => Precorrin 4. S-Adenosyl-L-methionine + Precorrin 3B <=> S-Adenosyl-L-homocysteine + Precorrin 4 (R05180, EC 2.1.1.131). Catalysed by precorrin-3B C17-methyltransferase / cobalt-factor III methyltransferase: cbiH2, cbiH1.
(5) Precorrin 4 => Precorrin 5. S-Adenosyl-L-methionine + Precorrin 4 <=> S-Adenosyl-L-homocysteine + Precorrin 5 (R05181, EC 2.1.1.133). Catalysed by precorrin-4/cobalt-precorrin-4 C11-methyltransferase: cbiF.
(6) Precorrin 5 => Precorrin 6X. Reaction R05219. No gene is listed for this step.
(7) Precorrin 6X => Precorrin 6Y. Reaction R05150. No gene is listed for this step.
(8) Precorrin 6Y => Precorrin 8X. Reaction R05149. No gene is listed for this step.
(9) Precorrin 8X <=> Hydrogenobyrinate (R05177, EC 5.4.99.61). Catalysed by precorrin-8X/cobalt-precorrin-8 methylmutase: cbiC.
(10) Hydrogenobyrinate => Hydrogenobyrinate a,c diamide. Hydrogenobyrinate + 2 L-Glutamine + 2 ATP + 2 H2O <=> Hydrogenobyrinate a,c diamide + 2 Orthophosphate + 2 L-Glutamate + 2 ADP (R05224, EC 6.3.5.9). Catalysed by cobyrinic acid a,c-diamide synthase: cbiA.
(11) Hydrogenobyrinate a,c diamide => Cob(II)yrinate a,c diamide. Hydrogenobyrinate a,c diamide + Cobalt ion + ATP + H2O <=> Cob(II)yrinate a,c diamide + Orthophosphate + ADP + H+ (R05227, EC 6.6.1.2). Catalysed by cobaltochelatase CobN: cobN (NP_1092A).

[Menaquinone biosynthesis, chorismate (+ polyprenyl-PP) => menaquinol (module M00116, partly present)]
(1) Chorismate <=> Isochorismate (R01717, EC 5.4.4.2). Catalysed by menaquinone-specific isochorismate synthase: menF (NP_2724A).
(2) Isochorismate => 2-Succinyl-5-enolpyruvyl-6-hydroxy-3-cyclohexene-1-carboxylate. Isochorismate + 2-Oxoglutarate <=> 2-Succinyl-5-enolpyruvyl-6-hydroxy-3-cyclohexene-1-carboxylate + CO2 (R08165, EC 2.2.1.9). Catalysed by 2-succinyl-5-enolpyruvyl-6-hydroxy-3-cyclohexene-1-carboxylate synthase: menD (NP_2726A).
(3) 2-Succinyl-5-enolpyruvyl-6-hydroxy-3-cyclohexene-1-carboxylate => (1R,6R)-6-Hydroxy-2-succinylcyclohexa-2,4-diene-1-carboxylate. Reaction R08166. No gene is listed for this step.
(4) (1R,6R)-6-Hydroxy-2-succinylcyclohexa-2,4-diene-1-carboxylate => 2-Succinylbenzoate. 2-Succinylbenzoate + H2O <=> (1R,6R)-6-Hydroxy-2-succinylcyclohexa-2,4-diene-1-carboxylate (R04031, EC 4.2.1.113). Catalysed by o-succinylbenzoate synthase: menC (NP_2736A).
(5) 2-Succinylbenzoate => 2-Succinylbenzoyl-CoA. ATP + 2-Succinylbenzoate + CoA <=> AMP + Diphosphate + 2-Succinylbenzoyl-CoA (R04030, EC 6.2.1.26). Catalysed by o-succinylbenzoate---CoA ligase: menE (NP_2738A).
(6) 2-Succinylbenzoyl-CoA => 1,4-Dihydroxy-2-naphthoyl-CoA. 2-Succinylbenzoyl-CoA <=> 1,4-Dihydroxy-2-naphthoyl-CoA + H2O (R07263, EC 4.1.3.36). Catalysed by naphthoate synthase: menB (NP_2730A).
(7) 1,4-Dihydroxy-2-naphthoyl-CoA => 1,4-Dihydroxy-2-naphthoate. Reaction R07262. No gene is listed for this step.
(8) 1,4-Dihydroxy-2-naphthoate + all-trans-Polyprenyl diphosphate => Demethylmenaquinol. all-trans-Polyprenyl diphosphate + 1,4-Dihydroxy-2-naphthoate <=> Demethylmenaquinol + Diphosphate + CO2 (R10757, EC 2.5.1.74). Catalysed by 1,4-dihydroxy-2-naphthoate polyprenyltransferase: menA1 (NP_2734A), menA2 (NP_3556A).
(9) Demethylmenaquinol => Menaquinol. Reaction R09736. No gene is listed for this step.

[Cobalamin biosynthesis, cobyrinate a,c-diamide => cobalamin (module M00122, partly present)]
(1) Cob(II)yrinate a,c diamide => Adenosyl cobyrinate a,c diamide. 2 ATP + 2 Cob(II)yrinate a,c diamide + [Reduced NADPH---hemoprotein reductase] <=> 2 Triphosphate + 2 Adenosyl cobyrinate a,c diamide + [Oxidized NADPH---hemoprotein reductase] (R12184, EC 2.5.1.17). Catalysed by cob(I)alamin adenosyltransferase: pduO (NP_3008A); cob(I)alamin adenosyltransferase: cobA (NP_4974A).
(2) Adenosyl cobyrinate a,c diamide => Adenosyl cobyrinate hexaamide. Adenosyl cobyrinate a,c diamide + 4 L-Glutamine + 4 ATP + 4 H2O <=> Adenosyl cobyrinate hexaamide + 4 L-Glutamate + 4 Orthophosphate + 4 ADP (R05225, EC 6.3.5.10). Catalysed by adenosylcobyric acid synthase: cbiP (NP_5126A).
(3) Adenosyl cobyrinate hexaamide => Adenosyl cobinamide. ATP + Adenosyl cobyrinate hexaamide + (R)-1-Aminopropan-2-ol <=> ADP + Orthophosphate + Adenosyl cobinamide (R07302, EC 6.3.1.10). Catalysed by adenosylcobinamide-phosphate synthase: cbiB (NP_5308A).
(4) Adenosyl cobinamide => Adenosyl cobinamide phosphate. Reaction R05221 or R06558. No gene is listed for this step.
- Alternative to steps 3-4: Adenosyl cobyrinate hexaamide => Adenosyl cobinamide phosphate. Adenosyl cobyrinate hexaamide + D-1-Aminopropan-2-ol O-phosphate + ATP <=> Adenosyl cobinamide phosphate + ADP + Orthophosphate (R06529, EC 6.3.1.10). Catalysed by adenosylcobinamide-phosphate synthase: cbiB.
(5) Adenosyl cobinamide phosphate => Adenosine-GDP-cobinamide. Reaction R05222. No gene is listed for this step.
(6) New starting compound: Dimethylbenzimidazole => N1-(5-Phospho-alpha-D-ribosyl)-5,6-dimethylbenzimidazole. Reaction R04148. No gene is listed for this step.
(7) N1-(5-Phospho-alpha-D-ribosyl)-5,6-dimethylbenzimidazole => alpha-Ribazole. Reaction R04594. No gene is listed for this step.
(8) Adenosine-GDP-cobinamide + alpha-Ribazole => Cobamide coenzyme. Cobamide coenzyme + GMP <=> Adenosine-GDP-cobinamide + alpha-Ribazole (R05223, EC 2.7.8.26). Catalysed by adenosylcobinamide-GDP ribazoletransferase: cobS (NP_5306A).

[Riboflavin biosynthesis, fungi, GTP => riboflavin/FMN/FAD (module M00911, partly present)]
(1) GTP => 2,5-Diamino-6-(5-phospho-D-ribosylamino)pyrimidin-4(3H)-one. Reaction R00425. No gene is listed for this step.
(2) 2,5-Diamino-6-(5-phospho-D-ribosylamino)pyrimidin-4(3H)-one => 2,5-Diamino-6-(5-phospho-D-ribitylamino)pyrimidin-4(3H)-one. 2,5-Diamino-6-(5-phospho-D-ribosylamino)pyrimidin-4(3H)-one + NADH + H+ <=> 2,5-Diamino-6-(5-phospho-D-ribitylamino)pyrimidin-4(3H)-one + NAD+ (R09375, EC 1.1.1.302). Catalysed by 2,5-diamino-6-(ribosylamino)-4(3H)-pyrimidinone 5'-phosphate reductase: arfC (NP_2672A). Alternatively: 2,5-Diamino-6-(5-phospho-D-ribosylamino)pyrimidin-4(3H)-one + NADPH + H+ <=> 2,5-Diamino-6-(5-phospho-D-ribitylamino)pyrimidin-4(3H)-one + NADP+ (R09376, EC 1.1.1.302). Catalysed by 2,5-diamino-6-(ribosylamino)-4(3H)-pyrimidinone 5'-phosphate reductase: arfC.
(3) 2,5-Diamino-6-(5-phospho-D-ribitylamino)pyrimidin-4(3H)-one => 5-Amino-6-(5'-phospho-D-ribitylamino)uracil. Reaction R09377. No gene is listed for this step.
(4) 5-Amino-6-(5'-phospho-D-ribitylamino)uracil => 5-Amino-6-(1-D-ribitylamino)uracil. Reaction R07280. No gene is listed for this step.
(5) New starting compound: D-Ribulose 5-phosphate => L-3,4-Dihydroxybutan-2-one 4-phosphate. D-Ribulose 5-phosphate <=> L-3,4-Dihydroxybutan-2-one 4-phosphate + Formate (R07281, EC 4.1.99.12). Catalysed by 3,4-dihydroxy 2-butanone 4-phosphate synthase: ribB (NP_0074A).
(6) 5-Amino-6-(1-D-ribitylamino)uracil + L-3,4-Dihydroxybutan-2-one 4-phosphate => 6,7-Dimethyl-8-(D-ribityl)lumazine. 5-Amino-6-(1-D-ribitylamino)uracil + L-3,4-Dihydroxybutan-2-one 4-phosphate <=> 6,7-Dimethyl-8-(D-ribityl)lumazine + 2 H2O + Orthophosphate (R04457, EC 2.5.1.78). Catalysed by 6,7-dimethyl-8-ribityllumazine synthase: ribH (NP_4412A).
(7) 6,7-Dimethyl-8-(D-ribityl)lumazine => Riboflavin. 2 6,7-Dimethyl-8-(D-ribityl)lumazine <=> Riboflavin + 5-Amino-6-(1-D-ribitylamino)uracil (R00066, EC 2.5.1.9). Catalysed by riboflavin synthase: ribE (NP_1356A).
(8) Riboflavin => FMN. Reaction R00549. No gene is listed for this step.
(9) FMN => FAD. Reaction R00161. No gene is listed for this step.

[NAD biosynthesis, aspartate => quinolinate => NAD (module M00115, partly present)]
(1) L-Aspartate => Iminoaspartate. L-Aspartate + Oxygen <=> Iminoaspartate + Hydrogen peroxide (R00481, EC 1.4.3.16). Catalysed by L-aspartate oxidase: nadB (NP_2416A).
(2) Iminoaspartate => Quinolinate. Quinolinate + 2 H2O + Orthophosphate <=> Iminoaspartate + Glycerone phosphate (R04292, EC 2.5.1.72). Catalysed by quinolinate synthase: nadA (NP_2418A).
(3) Quinolinate => Nicotinate D-ribonucleotide. Nicotinate D-ribonucleotide + Diphosphate + CO2 <=> Quinolinate + 5-Phospho-alpha-D-ribose 1-diphosphate (R03348, EC 2.4.2.19). Catalysed by nicotinate-nucleotide pyrophosphorylase (carboxylating): nadC (NP_2414A).
(4) Nicotinate D-ribonucleotide => Deamino-NAD+. Reaction R03005. No gene is listed for this step.
(5) Deamino-NAD+ => NAD+. ATP + Deamino-NAD+ + Ammonia <=> AMP + Diphosphate + NAD+ (R00189, EC 6.3.1.5). Catalysed by NAD+ synthase: nadE2 (NP_0054A), nadE1 (NP_3828A).

[Pantothenate biosynthesis, valine/L-aspartate => pantothenate (module M00119, partly present)]
(1) L-Valine <=> 3-Methyl-2-oxobutanoic acid. L-Valine + 2-Oxoglutarate <=> 3-Methyl-2-oxobutanoic acid + L-Glutamate (R01214, EC 2.6.1.42). Catalysed by branched-chain amino acid aminotransferase: pabC (NP_0798A), ilvE1 (NP_5036A).
(2) 3-Methyl-2-oxobutanoic acid => 2-Dehydropantoate. Reaction R01226 (panB), as in step 1 of module M00914.
(3) 2-Dehydropantoate => (R)-Pantoate. Reaction R02472 (panE), as in step 2 of module M00914.
(4) New starting compound: L-Aspartate => beta-Alanine. L-Aspartate <=> beta-Alanine + CO2 (R00489, EC 4.1.1.11). Catalysed by tyrosine decarboxylase / aspartate 1-decarboxylase: panD (NP_1194A).
(5) (R)-Pantoate + beta-Alanine => Pantothenate. Reaction R02473. No gene is listed for this step.

[C1-unit interconversion, prokaryotes (module M00140, partly present)]
(1) Tetrahydrofolate => 5,10-Methylenetetrahydrofolate. 5,10-Methylenetetrahydrofolate + Glycine + H2O <=> Tetrahydrofolate + L-Serine (R00945, EC 2.1.2.1). Catalysed by glycine hydroxymethyltransferase: glyA (NP_2050A).
(2) 5,10-Methylenetetrahydrofolate <=> 5,10-Methenyltetrahydrofolate. 5,10-Methylenetetrahydrofolate + NADP+ <=> 5,10-Methenyltetrahydrofolate + NADPH (R01220, EC 1.5.1.5). Catalysed by methylenetetrahydrofolate dehydrogenase (NADP+) / methenyltetrahydrofolate cyclohydrolase: folD (NP_2054A).
(3) 5,10-Methenyltetrahydrofolate <=> 10-Formyltetrahydrofolate. 5,10-Methenyltetrahydrofolate + H2O <=> 10-Formyltetrahydrofolate + H+ (R01655, EC 3.5.4.9). Catalysed by methylenetetrahydrofolate dehydrogenase (NADP+) / methenyltetrahydrofolate cyclohydrolase: folD.
(4) 10-Formyltetrahydrofolate => Tetrahydrofolate. Reaction R00943. No gene is listed for this step.

[Lipoic acid biosynthesis, plants and bacteria, octanoyl-ACP => dihydrolipoyl-E2/H (module M00881, partly present)]
(1) Octanoyl-[acp] => [Lipoyl-carrier protein E2]-N6-octanoyl-L-lysine. Reaction R12427. No gene is listed for this step.
(2) [Lipoyl-carrier protein E2]-N6-octanoyl-L-lysine => Enzyme N6-(dihydrolipoyl)lysine. [Lipoyl-carrier protein E2]-N6-octanoyl-L-lysine + [Fe-S] cluster scaffold protein carrying a [4Fe-4S]2+ cluster + 2 S-Adenosyl-L-methionine + 2 Reduced [2Fe-2S] ferredoxin + 8 H+ <=> Enzyme N6-(dihydrolipoyl)lysine + [Fe-S] cluster scaffold protein + 2 Hydrogen sulfide + 4 Fe2+ + 2 L-Methionine + 2 5'-Deoxyadenosine + 2 Oxidized [2Fe-2S] ferredoxin (R12423, EC 2.8.1.8). Catalysed by lipoyl synthase: lipA (NP_0562A).
(3) From the substrate of step 1: Octanoyl-[acp] => [Glycine cleavage system H]-N6-octanoyl-L-lysine. Reaction R12428. No gene is listed for this step.
(4) [Glycine cleavage system H]-N6-octanoyl-L-lysine => Dihydrolipoylprotein. [Glycine cleavage system H]-N6-octanoyl-L-lysine + [Fe-S] cluster scaffold protein carrying a [4Fe-4S]2+ cluster + 2 S-Adenosyl-L-methionine + 2 Reduced [2Fe-2S] ferredoxin + 8 H+ <=> Dihydrolipoylprotein + [Fe-S] cluster scaffold protein + 2 Hydrogen sulfide + 4 Fe2+ + 2 L-Methionine + 2 5'-Deoxyadenosine + 2 Oxidized [2Fe-2S] ferredoxin (R12424, EC 2.8.1.8). Catalysed by lipoyl synthase: lipA.

[Further reactions]
- L-Glutamate => L-Glutamyl-tRNA(Glu). tRNA(Glu) + L-Glutamate + ATP <=> L-Glutamyl-tRNA(Glu) + Diphosphate + AMP (R05578, EC 6.1.1.17). Catalysed by glutamyl-tRNA synthetase: gltS (NP_3694A).
- 3-Ketoglutaryl-[acp] methyl ester => 3-Hydroxyglutaryl-[acp] methyl ester. 3-Ketoglutaryl-[acp] methyl ester + NADPH + H+ <=> 3-Hydroxyglutaryl-[acp] methyl ester + NADP+ (R10116, EC 1.1.1.100). Catalysed by 3-oxoacyl-[acyl-carrier protein] reductase: fabG (NP_0726A).
- 3-Ketopimeloyl-[acp] methyl ester => 3-Hydroxypimeloyl-[acp] methyl ester. 3-Ketopimeloyl-[acp] methyl ester + NADPH + H+ <=> 3-Hydroxypimeloyl-[acp] methyl ester + NADP+ (R10120, EC 1.1.1.100). Catalysed by 3-oxoacyl-[acyl-carrier protein] reductase: fabG.
- Adenylyl-[sulfur-carrier protein] => Thiocarboxy-[sulfur-carrier protein]. [Enzyme]-S-sulfanylcysteine + Adenylyl-[sulfur-carrier protein] + Reduced acceptor <=> AMP + Thiocarboxy-[sulfur-carrier protein] + [Enzyme]-cysteine + Acceptor (R07461, EC 2.8.1.4). Catalysed by tRNA uracil 4-sulfurtransferase: thiI (NP_3782A).
- 6-(Hydroxymethyl)-7,8-dihydropterin => Dihydropteroate. 6-(Hydroxymethyl)-7,8-dihydropterin + 4-Aminobenzoate <=> Dihydropteroate + H2O (R03066, EC 2.5.1.15). Catalysed by dihydropteroate synthase: folP2 (NP_3770A).
- 6-Hydroxymethyl-7,8-dihydropterin diphosphate => Dihydropteroate. 6-Hydroxymethyl-7,8-dihydropterin diphosphate + 4-Aminobenzoate <=> Diphosphate + Dihydropteroate (R03067, EC 2.5.1.15). Catalysed by dihydropteroate synthase: folP2.
- Dihydrofolate <=> Tetrahydrofolate. Tetrahydrofolate + NAD+ <=> Dihydrofolate + NADH + H+ (R00936, EC 1.5.1.3). Catalysed by dihydrofolate reductase: folA (NP_2922A).
- Dihydrofolate <=> Tetrahydrofolate. Tetrahydrofolate + NADP+ <=> Dihydrofolate + NADPH + H+ (R00939, EC 1.5.1.3). Catalysed by dihydrofolate reductase: folA.
- UDP-glucose => UDP-glucuronate. UDP-glucose + H2O + 2 NAD+ <=> UDP-glucuronate + 2 NADH + 2 H+ (R00286, EC 1.1.1.22). Catalysed by UDPglucose 6-dehydrogenase: aglM2 (NP_2322A), aglM1 (NP_4668A).
- 7,8-Diaminononanoate => Dethiobiotin. ATP + 7,8-Diaminononanoate + CO2 <=> ADP + Orthophosphate + Dethiobiotin (R03182, EC 6.3.3.3). Catalysed by dethiobiotin synthetase: bioD.
- L-Tyrosine => Tyramine. L-Tyrosine <=> Tyramine + CO2 (R00736, EC 4.1.1.25). Catalysed by tyrosine decarboxylase / aspartate 1-decarboxylase: panD.
- 3-Aminopropanal => beta-Alanine. 3-Aminopropanal + NAD+ + H2O <=> beta-Alanine + NADH + H+ (R00904, EC 1.2.1.3). Catalysed by aldehyde dehydrogenase (NAD+): aldH2 (NP_3020A).
- Dihydrolipoylprotein => Enzyme N6-(dihydrolipoyl)lysine. Dihydrolipoylprotein + Lipoyl-carrier protein E2 <=> Glycine cleavage system H + Enzyme N6-(dihydrolipoyl)lysine (R12432, EC 2.3.1.204). Catalysed by lipoyl-[GcvH]:protein N-lipoyltransferase: lpl2 (NP_1704A).
- D-Ribose 5-phosphate + D-Glyceraldehyde 3-phosphate + L-Glutamine => Pyridoxal phosphate. D-Ribose 5-phosphate + D-Glyceraldehyde 3-phosphate + L-Glutamine <=> Pyridoxal phosphate + L-Glutamate + 3 H2O + Orthophosphate (R10089, EC 4.3.3.6). Catalysed by pyridoxal 5'-phosphate synthase pdxS subunit: pdxS (NP_4528A); pyridoxal 5'-phosphate synthase pdxT subunit: pdxT (NP_0464A).
- Heme => Heme O. Heme + H2O + trans,trans-Farnesyl diphosphate <=> Heme O + Diphosphate (R07411, EC 2.5.1.141). Catalysed by heme o synthase: ctaB1 (NP_2446A), ctaB2 (NP_4288A).
- Heme O => Heme A. Heme O + H2O + 2 Acceptor <=> Heme A + 2 Reduced acceptor (R07412, EC 1.17.99.9). Catalysed by heme a synthase: ctaA (NP_1770A).
- 7,8-Dihydroneopterin 3'-triphosphate => 6-Pyruvoyltetrahydropterin. 7,8-Dihydroneopterin 3'-triphosphate <=> 6-Pyruvoyltetrahydropterin + Triphosphate (R04286, EC 4.2.3.12). Catalysed by 6-pyruvoyltetrahydropterin/6-carboxytetrahydropterin synthase: NP_1342A.
- 4-Methyl-5-(2-phosphooxyethyl)thiazole + 4-Amino-5-hydroxymethyl-2-methylpyrimidine diphosphate => Thiamin monophosphate. 4-Amino-5-hydroxymethyl-2-methylpyrimidine diphosphate + 4-Methyl-5-(2-phosphooxyethyl)thiazole <=> Diphosphate + Thiamin monophosphate (R03223, EC 2.5.1.3). Catalysed by thiamine-phosphate pyrophosphorylase: thiE; hydroxymethylpyrimidine kinase / phosphomethylpyrimidine kinase / thiamine-phosphate diphosphorylase: thiDN.
- NAD+ => NADP+. ATP + NAD+ <=> ADP + NADP+ (R00104, EC 2.7.1.23). Catalysed by NAD+ kinase: nadK1 (NP_2512A), nadK2 (NP_4558A).
- Dihydrofolate <=> Folate. Dihydrofolate + NAD+ <=> Folate + NADH + H+ (R02235, EC 1.5.1.3). Catalysed by dihydrofolate reductase: folA.
- Folate => Tetrahydrofolate. Tetrahydrofolate + 2 NAD+ <=> Folate + 2 NADH + 2 H+ (R00937, EC 1.5.1.3). Catalysed by dihydrofolate reductase: folA.
- Folate => Tetrahydrofolate. Tetrahydrofolate + 2 NADP+ <=> Folate + 2 NADPH + 2 H+ (R00940, EC 1.5.1.3). Catalysed by dihydrofolate reductase: folA.
- Dihydrofolate <=> Folate. Dihydrofolate + NADP+ <=> Folate + NADPH + H+ (R02236, EC 1.5.1.3). Catalysed by dihydrofolate reductase: folA.
- Thiamine => 5-(2-Hydroxyethyl)-4-methylthiazole + 4-Amino-5-hydroxymethyl-2-methylpyrimidine. Thiamine + H2O <=> 4-Amino-5-hydroxymethyl-2-methylpyrimidine + 5-(2-Hydroxyethyl)-4-methylthiazole + H+ (R02133, EC 3.5.99.2). Catalysed by thiaminase (transcriptional activator TenA): tenA1 (NP_4080A), tenA2 (NP_4082A).
- 4-Amino-5-hydroxymethyl-2-methylpyrimidine => 4-Amino-2-methyl-5-(phosphooxymethyl)pyrimidine. ATP + 4-Amino-5-hydroxymethyl-2-methylpyrimidine <=> ADP + 4-Amino-2-methyl-5-(phosphooxymethyl)pyrimidine (R03471, EC 2.7.1.49). Catalysed by hydroxymethylpyrimidine kinase / phosphomethylpyrimidine kinase / thiamine-phosphate diphosphorylase: thiDN.
- 5-(2-Hydroxyethyl)-4-methylthiazole => 4-Methyl-5-(2-phosphooxyethyl)thiazole. ATP + 5-(2-Hydroxyethyl)-4-methylthiazole <=> ADP + 4-Methyl-5-(2-phosphooxyethyl)thiazole (R04448, EC 2.7.1.50). Catalysed by hydroxyethylthiazole kinase: thiM (NP_4052A).
- Enzyme N6-(dihydrolipoyl)lysine <=> Enzyme N6-(lipoyl)lysine. Enzyme N6-(dihydrolipoyl)lysine + NAD+ <=> Enzyme N6-(lipoyl)lysine + NADH + H+ (R07618, EC 1.8.1.4). Catalysed by dihydrolipoyl dehydrogenase: lpdA (NP_0104A).
- L-Methionine => S-Adenosyl-L-methionine. Orthophosphate + Diphosphate + S-Adenosyl-L-methionine <=> ATP + L-Methionine + H2O (R00177, EC 2.5.1.6). Catalysed by S-adenosylmethionine synthetase: mat (NP_3100A).
- Nicotinate => Nicotinate D-ribonucleotide. Nicotinate D-ribonucleotide + Diphosphate + ADP + Orthophosphate <=> Nicotinate + 5-Phospho-alpha-D-ribose 1-diphosphate + ATP + H2O + H+ (R01724, EC 6.3.4.21). Catalysed by nicotinate phosphoribosyltransferase: pncB (NP_1174A).
- Cob(I)alamin => Cobamide coenzyme. ATP + Cob(I)alamin <=> Triphosphate + Cobamide coenzyme (R01492, EC 2.5.1.17). Catalysed by cob(I)alamin adenosyltransferase: pduO; cob(I)alamin adenosyltransferase: cobA.
- Octanoic acid => [Lipoyl-carrier protein E2]-N6-octanoyl-L-lysine. ATP + Octanoic acid + Lipoyl-carrier protein E2 <=> [Lipoyl-carrier protein E2]-N6-octanoyl-L-lysine + AMP + Diphosphate (R12429, EC 6.3.1.20). Catalysed by lipoate---protein ligase: lpl1 (NP_5116A).
- 7,8-Dihydrobiopterin => Tetrahydrobiopterin. Tetrahydrobiopterin + NADP+ <=> 7,8-Dihydrobiopterin + NADPH + H+ (R11765, EC 1.5.1.3). Catalysed by dihydrofolate reductase: folA.

[Modules complete in this genome]
- Adenine ribonucleotide biosynthesis, IMP => ADP,ATP (M00049)
- De novo pyrimidine biosynthesis, glutamine (+ PRPP) => UMP (M00051)
- Pyrimidine ribonucleotide biosynthesis, UMP => UDP/UTP,CDP/CTP (M00052)
- F420 biosynthesis, archaea (M00378)
- Heme biosynthesis, archaea, siroheme => heme (M00847)
- Molybdenum cofactor biosynthesis, GTP => molybdenum cofactor (M00880)
- Coenzyme A biosynthesis, archaea, 2-oxoisovalerate => 4-phosphopantoate => CoA (M00914)
- Pyridoxal phosphate biosynthesis, R5P + glyceraldehyde-3P + glutamine => pyridoxal-P (M00916)
- Biotin biosynthesis, BioU pathway, pimeloyl-ACP/CoA => biotin (M00950)
- Thiamine biosynthesis, archaea, AIR (+ NAD+) => TMP/TPP (M00896)
